AGORA2 Actinobacillus pleuropneumoniae serovar 10 str D13039, a genome-scale metabolic model of Actinobacillus pleuropneumoniae serovar 10 str D13039: subsystems with one or two reactions

Toluene degradation
1. (3S)-3-Hydroxyacyl-CoA:NAD+ oxidoreductase (3HACOAOR)
   (Hydroxymethylphenyl)succinyl-CoA + NAD+ ⇌ Benzoylsuccinyl-CoA + H+ + NADH  (cytosol)
   Genes: APPSER10_RS04595
2. 4-Carboxymethyl-4-methylbut-2-en-1,4-olide methylmutase (CMMBMM)
   4-Methylmuconolactone ⇌ 3-Methylmuconolactone  (cytosol)
   Genes: WP_005600812.1

Butanoate metabolism
1. (S)-3-Hydroxybutanoyl-coa[c] 3-epimerase (3HBCOAE), EC 5.1.2.3
   (S)-3-hydroxybutanoyl-CoA(4-) ⇌ (R)-3-hydroxybutanoyl-CoA(4-)  (cytosol)
   Genes: APPSER10_RS04595 or APPSER10_RS04595

Carbon fixation pathways in prokaryotes
1. 3-Hydroxypropionyl-CoA hydro-lyase (3HPCOAHL)
   3-hydroxypropanoyl-CoA(4-) ⇌ H2O + acryloyl-CoA(4-)  (cytosol)
   Genes: APPSER10_RS04595

Aminobenzoate degradation
1. 4 hydroxybenzoate carboxy lyase phenol forming (4HBZCL)
   4-hydroxybenzoate + H+ ⇌ CO2 + Phenol  (cytosol)
   Genes: APPSER10_RS07290
2. ATP:anthranilate N-adenylyltransferase (AAT)
   anthranilate + ATP ⇌ N-Adenylylanthranilate + Diphosphate  (cytosol)
   Genes: APPSER10_RS03025

Plant polysaccharide degradation
1. UDP-apiose:apigenin 7-O-beta-D-glucoside 2-O-beta-D-apiofuranosyltransferase (ABGAFT)
   Apigenin 7-O-beta-D-glucoside + UDP-apiose ⇌ Apigenin 7-O-[beta-D-apiosyl-(1->2)-beta-D-glucoside] + H+ + UDP  (cytosol)
   Genes: APPSER10_RS03620

Ascorbate and aldarate metabolism
1. L-ascorbate 6-phosphate lactonase (ASCBPL), EC 3.1.1.-
   L-ascorbate-6-phosphate + H2O → 3-keto-L-gulonate-6-phosphate + H+  (cytosol)
   Genes: APPSER10_RS08765
2. galactarate dehydratase (GALCTD), EC 4.2.1.42
   D-Galactarate → 5-Dehydro-4-deoxy-D-glucarate + H2O  (cytosol)
   Genes: WP_005613025.1 or APPSER10_RS07545

Atrazine degradation
1. biuret amidohydrolase (BUAMDH)
   Biuret + H2O ⇌ Allophanate + Ammonium  (cytosol)
   Genes: def or APPSER10_RS08800
2. Biuret amidohydrolase (BURTADH)
   Biuret + H2O + H+ ⇌ CO2 + Ammonium + Urea  (cytosol)
   Genes: def or APPSER10_RS08800

C5-branched dibasic acid metabolism
1. (3S)-citryl-CoA oxaloacetate-lyase (acetyl-CoA-forming) (CCOAOAAL)
   (3S)-Citryl-CoA ⇌ Acetyl-CoA + H+ + Oxaloacetate  (cytosol)
   Genes: APPSER10_RS05845

Oxidative phosphorylation
1. Cytochrome c peroxidase (CCP), EC 1.11.1.5
   2 Ferrocytochrome C + Hydrogen peroxide + 2 H+ → 2 Ferricytochrome c + 2 H2O  (cytosol)
   Genes: WP_005612891.1
2. Inorganic Diphosphatase (PPA), EC 3.6.1.1
   H2O + Diphosphate → H+ + 2 phosphate  (cytosol)
   Genes: ppa or APPSER10_RS09880

Nicotine degradation
1. 2,3-Dimethylmalate pyruvate-lyase (DMMPL)
   2,3-Dimethylmalate ⇌ Propionate + Pyruvate  (cytosol)
   Genes: menB
2. Methylitaconate delta2-delta3-isomerase (MACNTDI)
   Methylitaconate ⇌ 2,3-Dimethylmaleate  (cytosol)
   Genes: dsbC

Primary amine metabolism
1. NADH:trimethylamine-N-oxide oxidoreductase, irreversible (FTMAORi)
   FAD + H2O + trimethylamine → FADH2 + H+ + Trimethylamine N-oxide  (cytosol)
   Genes: APPSER10_RS03440 or APPSER10_RS09340
2. NADH:trimethylamine-N-oxide oxidorductase, irreversible (NTMAORi)
   2 H+ + NADH + Trimethylamine N-oxide → H2O + NAD+ + trimethylamine  (cytosol)
   Genes: APPSER10_RS03440 or APPSER10_RS09340

Heparan sulfate degradation
1. B-galactosidase (Lactulose) (GALASE_LACTL)
   H2O + Lactulose → D-Fructose + D-Galactose  (cytosol)
   Genes: 754259.3.1048_12.peg

tRNA Charging
1. glutamyl-tRNA reductase (GLUTRR), EC 1.2.1.70
   L-Glutamyl-tRNA(Glu) + H+ + NADPH → L-Glutamate 1-semialdehyde + NADP+ + tRNA (Glu)  (cytosol)
   Genes: APPSER10_RS02220 or hemA
2. Glutamyl-tRNA synthetase (GLUTRS), EC 6.1.1.17
   ATP + L-glutamate + tRNA (Glu) → AMP + L-Glutamyl-tRNA(Glu) + Diphosphate  (cytosol)
   Genes: APPSER10_RS06475

Glycosphingolipid metabolism
1. Beta-Galactosidase (HMR_0819), EC 3.2.1.23
   gibberellin A1(1-) + H2O → GA2 + D-Galactose  (cytosol)
   Genes: APPSER10_RS05050 or WP_005612345.1

Histone phosphorylation
1. [Protein]-L-serine epimerase (LSERE)
   Protein serine ⇌ [Protein]-D-serine  (cytosol)
   Genes: APPSER10_RS09575 or WP_005613392.1
2. ATP:protein-L-histidine N(pi)-phosphotransferase (PHPT)
   ATP + Protein histidine → ADP + H+ + Protein N-pros-phosphohistidine  (cytosol)
   Genes: APPSER10_RS03235 or DRF63_RS03465

Limonene and pinene degradation
1. cis-2-Methyl-5-isopropylhexa-2,5-dienal dehydrogenase (MIPHDDH)
   cis-2-Methyl-5-isopropylhexa-2,5-dienal + H2O + NAD+ ⇌ cis-2-Methyl-5-isopropylhexa-2,5-dienoic acid + 2 H+ + NADH  (cytosol)
   Genes: APPSER10_RS06215 or APPSER10_RS00160 or WP_005611109.1 or DRF63_RS06660
2. trans-2-Methyl-5-isopropylhexa-2,5-dienal dehydrogenase (TMIPHDH)
   H2O + NAD+ + trans-2-Methyl-5-isopropylhexa-2,5-dienal ⇌ 2 H+ + NADH + trans-2-Methyl-5-isopropylhexa-2,5-dienoic acid  (cytosol)
   Genes: APPSER10_RS06215 or DRF63_RS06660 or APPSER10_RS00160 or WP_005611109.1

Unassigned
1. Oxaloacetate Decarboxylase (OAADC), EC 1.1.1.38, 1.1.1.40, 4.1.1.-, 4.1.1.3
   H+ + Oxaloacetate → CO2 + Pyruvate  (cytosol)
   Genes: APPSER10_RS07090 or APPSER10_RS07095 or APPSER10_RS07100
2. ATP:(R)-Glycerate 3-Phosphotransferase Ec:2.7.1.31 (r0339)
   ATP + D-glycerate → 3-Phospho-D-glycerate + ADP + H+  (cytosol)
   Genes: (APPSER10_RS00845 or WP_005611251.1) or APPSER10_RS07600

D-Arginine and D-ornithine metabolism
1. Ornithine racemase (ORNR)
   Ornithine ⇌ D-ornithinium(1+)  (cytosol)
   Genes: APPSER10_RS04595

Cyanoamino acid metabolism
1. (Z)-phenylacetaldehyde-oxime hydro-lyase (PACALDOHL)
   (Z)-Phenylacetaldehyde oxime ⇌ Benzyl cyanide + H2O  (cytosol)
   Genes: APPSER10_RS01385 or WP_005611376.1

Lipoate metabolism
1. RE1944 (RE1944C), EC 2.3.1.65
   ATP + Lipoate ⇌ lipoyl-AMP(1-) + Diphosphate  (cytosol)
   Genes: APPSER10_RS06240

Isoquinoline alkaloid biosynthesis
1. (R)-reticuline:NADP+ oxidoreductase (RTCLNOR)
   1,2-Dehydroreticulinium + NADPH ⇌ NADP+ + (R)-Reticuline  (cytosol)
   Genes: APPSER10_RS07795 or WP_005604973.1
2. S-Adenosyl-L-methionine:unsaturated-phospholipid methyltransferase (SALMMT)
   S-Adenosyl-L-methionine + Phospholipid olefinic fatty acid ⇌ S-Adenosyl-L-homocysteine + H+ + Phospholipid methylene fatty acid  (cytosol)
   Genes: APPSER10_RS10280

Carbon fixation in photosynthetic organisms
1. Sedoheptulose 1,7-bisphosphate 1-phosphohydrolase (S17BPH)
   H2O + Sedoheptulose 1,7-bisphosphate → phosphate + Sedoheptulose 7-phosphate  (cytosol)
   Genes: APPSER10_RS00020

Selenoamino acid metabolism
1. Selenate Adenylyltransferase (SELADT), EC 2.7.7.4
   ATP + H+ + selenate → Adenylylselenate + Diphosphate  (cytosol)
   Genes: WP_005609191.1
2. Selenophosphate Synthase (SELNPS), EC 2.7.9.3
   ATP + H2O + Selenide → AMP + phosphate + Selenophosphate  (cytosol)
   Genes: APPSER10_RS01835 or (APPSER10_RS00130 or glpE or WP_005611103.1)

Taurine and hypotaurine metabolism
1. Hypotaurine:NAD+ Oxidoreductase (r0381)
   H2O + Hypotaurine + NAD+ ⇌ H+ + NADH + Taurine  (cytosol)
   Genes: WP_005604998.1
2. L-arginine:taurine amidinotransferase (TAUAT)
   L-arginine + Taurine ⇌ Ornithine + Taurocyamine  (cytosol)
   Genes: APPSER10_RS00440 or WP_005611143.1

CoA catabolism
1. ATP:Pantothenate 4-Phosphotransferase (r0679), EC 2.7.1.33
   N-[(R)-pantothenoyl]-L-cysteinate + ATP ⇌ N-((R)-4-Phosphopantothenoyl)-L-cysteine + ADP + H+  (cytosol)
   Genes: APPSER10_RS07750

Bile acid synthesis
1. Alcohol Dehydrogenase Bile Acid Biosynthesis (r0739)
   NAD+ + 5beta-cholestane-3alpha,7alpha,26-triol ⇌ H+ + NADH + 3alpha,7alpha-dihydroxy-5beta-cholestan-26-al  (cytosol)
   Genes: WP_005628486.1 or APPSER10_RS05125 or WP_005612049.1 or WP_012340841.1 or APPSER10_RS10155